Vitamin B6 metabolism - Helicobacter pylori B38
KEGG pathway hpb00750
Organism: Helicobacter pylori B38 (Prokaryotes > Bacteria > Campylobacterota > Helicobacter)
Derived from the reference map by orthology, which does not show that the pathway is active here.
Only part of this genome's gene assignments is listed here.
Class: Metabolism > Metabolism of cofactors and vitamins

Reactions
  3-Amino-2-oxopropyl phosphate => Pyridoxine phosphate. 3-Amino-2-oxopropyl phosphate + 1-Deoxy-D-xylulose 5-phosphate <=> Pyridoxine phosphate + Orthophosphate + 2 H2O (R05838, EC 2.6.99.2). Catalysed by pyridoxine 5-phosphate synthase: pdxJ (HELPY_1586).
  O-Phospho-4-hydroxy-L-threonine => 4-Hydroxy-L-threonine. O-Phospho-4-hydroxy-L-threonine + H2O <=> 4-Hydroxy-L-threonine + Orthophosphate (R05086, EC 4.2.3.1). Catalysed by threonine synthase: thrC (HELPY_0095).
